Pathway: Quorum sensing - Clostridium botulinum A Hall
KEGG pathway cbh02024
Organism: Clostridium botulinum A Hall (Prokaryotes > Bacteria > Clostridia > Clostridium)
Genes are placed on KEGG's reference pathway by orthology. The organism may not use every step.
Only part of this genome's gene assignments is listed here.
Class: Cellular Processes > Cellular community - prokaryotes

## Interactions and regulation (reference wiring, genes placed by orthology)
  Key: -> activation, -| inhibition, => induced expression, =| repressed expression, --- binding, -+- dissociation, ..> indirect effect, -/- lost interaction, ... state change.
  CLC_1230 [agrC] -> CLC_1229 [agrA] (phosphorylation)
  CLC_1229 [agrA] => CLC_1229 [agrA]; CLC_1230 [agrC]
  luxS is linked to R-THMF (relation type not given)
  CLC_1616 [nisK]/CLC_1870 [nisK] -> CLC_1615 [nisR] (phosphorylation)
  CLC_1615 [nisR] => CLC_1616 [nisK]/CLC_1870 [nisK]; CLC_1615 [nisR]; CLC_1612 [nisF]; CLC_1613 [nisE]; CLC_1614 [nisG]

## Genes
  CLC_2507: putative phospholipase C [K01114; EC 3.1.4.3]
  CLC_1861: glutamate decarboxylase [K01580; EC 4.1.1.15]
  CLC_0530: branched-chain amino acid transport system ATP-binding protein [K01995]
  CLC_0531: branched-chain amino acid transport system ATP-binding protein [K01996]
  CLC_0528: branched-chain amino acid transport system permease protein [K01997]
  CLC_0529: branched-chain amino acid transport system permease protein [K01998]
  CLC_0527: branched-chain amino acid transport system substrate-binding protein [K01999]
  CLC_1699: peptide/nickel transport system ATP-binding protein [K02032]
  CLC_1161: putative spermidine/putrescine transport system ATP-binding protein [K02052]
  CLC_1160: putative spermidine/putrescine transport system permease protein [K02053]
  CLC_1159: putative spermidine/putrescine transport system permease protein [K02054]
  CLC_1158: putative spermidine/putrescine transport system substrate-binding protein [K02055]
  secA (CLC_0227): preprotein translocase, SecA subunit [K03070; EC 7.4.2.8]
  secE (CLC_3439): preprotein translocase subunit SecE [K03073]
  secG (CLC_0287): preprotein translocase subunit SecG [K03075]
  secY (CLC_3405): preprotein translocase subunit SecY [K03076]
  ffh (CLC_2297): signal recognition particle protein [K03106; EC 3.6.5.4]
  ftsY (CLC_2299): fused signal recognition particle receptor [K03110]
  yajC (CLC_2969): preprotein translocase subunit YajC [K03210]
  oxaA (CLC_3644): YidC/Oxa1 family membrane protein insertase [K03217]
  hfq (CLC_1739): host factor-I protein [K03666]
  CLC_2125: phenazine biosynthesis protein, PhzF family [K06998; EC 5.3.3.17]
  luxS (CLC_0781): S-ribosylhomocysteinase LuxS [K07173; EC 4.4.1.21]
  spo0A (CLC_1816): two-component system, response regulator, stage 0 sporulation protein A [K07699]
  CLC_1230: sensor histidine kinase [K07706; EC 2.7.13.3]
  CLC_1229: two-component system, LytTR family, response regulator AgrA [K07707]
  CLC_3056: oligopeptide transport system ATP-binding protein [K10823]
  CLC_1373: CRP/FNR family transcriptional regulator, cyclic AMP receptor protein [K10914]
  ribD (CLC_2765): riboflavin biosynthesis protein RibD [K11752; EC 3.5.4.26, 1.1.1.193]
  CLC_3059: oligopeptide transport system permease protein [K15581]
  CLC_3058: oligopeptide transport system permease protein [K15582]
  CLC_3057: oligopeptide transport system ATP-binding protein [K15583]
  CLC_2322: amino acid permease family protein [K20265]
  CLC_1616: putative lantibiotic biosynthesis sensor histidine kinase [K20487; EC 2.7.13.3]
  CLC_1870: sensor histidine kinase [K20487; EC 2.7.13.3]
  CLC_1615: putative lantibiotic biosynthesis regulatory protein [K20488]
  CLC_1612: lantibiotic transport system ATP-binding protein [K20490]
  CLC_1613: lantibiotic transport system permease protein [K20491]
  CLC_1614: lantibiotic transport system permease protein [K20492]
